One subsystem of MethanosarcinaBarkeri.mdl (vicru93/Community-scale-metabolic-modelling-in-AD), a genome-scale metabolic model of an organism or community that the file does not name: 13 reactions and 30 genes.
The model file names no subsystems; reactions are grouped by the subsystem or pathway that their identifiers have in BiGG, VMH, KEGG or MetaCyc, so a group may be only a fragment of its pathway.

- ATP + L-Aspartate ⇌ ADP + 4-Phospho-L-aspartate in the cytosol. ATP:L-aspartate 4-phosphotransferase (EC 2.7.2.4), encoded by MethanosarcinaBarkeri.CDS.1773 and MethanosarcinaBarkeri.CDS.1773_mRNA.
- NADPH + H+ + 4-Phospho-L-aspartate → NADP + Phosphate + L-Aspartate4-semialdehyde in the cytosol. L-Aspartate-4-semialdehyde:NADP+ oxidoreductase (phosphorylating) (EC 1.2.1.11), encoded by MethanosarcinaBarkeri.CDS.4029_mRNA and MethanosarcinaBarkeri.CDS.4029.
- NAD + L-Homoserine ⇌ NADH + H+ + L-Aspartate4-semialdehyde in the cytosol. L-Homoserine:NAD+ oxidoreductase (EC 1.1.1.3), encoded by MethanosarcinaBarkeri.CDS.4596 and MethanosarcinaBarkeri.CDS.4596_mRNA.
- NADP + L-Homoserine ⇌ NADPH + H+ + L-Aspartate4-semialdehyde in the cytosol. L-Homoserine:NADP+ oxidoreductase (EC 1.1.1.3), encoded by MethanosarcinaBarkeri.CDS.4596 and MethanosarcinaBarkeri.CDS.4596_mRNA.
- H2O + phosphoserine → Phosphate + L-Serine in the cytosol. O-phospho-L-serine phosphohydrolase (EC 3.1.3.3), encoded by MethanosarcinaBarkeri.CDS.253_mRNA and MethanosarcinaBarkeri.CDS.5107 and MethanosarcinaBarkeri.CDS.5106 and MethanosarcinaBarkeri.CDS.5107_mRNA and MethanosarcinaBarkeri.CDS.5106_mRNA and MethanosarcinaBarkeri.CDS.253.
- H2O + Glycine + 5-10-Methylenetetrahydrofolate ⇌ L-Serine + Tetrahydrofolate in the cytosol. 5,10-Methylenetetrahydrofolate:glycine hydroxymethyltransferase (EC 2.1.2.1), encoded by MethanosarcinaBarkeri.CDS.1322_mRNA and MethanosarcinaBarkeri.CDS.1322.
- Glyoxalate + L-Serine ⇌ Glycine + Hydroxypyruvate in the cytosol. L-Serine:glyoxylate aminotransferase (EC 2.6.1.45), encoded by MethanosarcinaBarkeri.CDS.3330 and MethanosarcinaBarkeri.CDS.3330_mRNA.
- L-Serine + Indoleglycerol phosphate → H2O + L-Tryptophan + Glyceraldehyde3-phosphate in the cytosol. L-serine hydro-lyase [adding 1-C-(indol-3-yl)glycerol 3-phosphate; L-tryptophan and glyceraldehyde-3-phosphate-forming] (EC 4.2.1.20), encoded by MethanosarcinaBarkeri.CDS.2161 and MethanosarcinaBarkeri.CDS.2160 and MethanosarcinaBarkeri.CDS.2160_mRNA and MethanosarcinaBarkeri.CDS.2161_mRNA.
- NAD + 3-Phosphoglycerate ⇌ NADH + H+ + 3-Phosphonooxypyruvate in the cytosol. 3-Phospho-D-glycerate:NAD+ 2-oxidoreductase (EC 1.1.1.95), encoded by MethanosarcinaBarkeri.CDS.4909 and MethanosarcinaBarkeri.CDS.4909_mRNA and MethanosarcinaBarkeri.CDS.2864 and MethanosarcinaBarkeri.CDS.2864_mRNA.
- 2-Oxoglutarate + phosphoserine ⇌ L-Glutamate + 3-Phosphonooxypyruvate in the cytosol. 3-Phosphoserine:2-oxoglutarate aminotransferase (EC 2.6.1.52), encoded by MethanosarcinaBarkeri.CDS.1127_mRNA and MethanosarcinaBarkeri.CDS.1127.
- NAD + Choline ⇌ NADH + H+ + Betaine aldehyde in the cytosol. choline dehydrogenase (EC 1.1.1.1), encoded by MethanosarcinaBarkeri.CDS.4871 and MethanosarcinaBarkeri.CDS.4871_mRNA.
- ATP + L-Homoserine → ADP + H+ + O-Phospho-L-homoserine in the cytosol. ATP:L-homoserine O-phosphotransferase (EC 2.7.1.39), no gene assigned.
- H2O + O-Phospho-L-homoserine → Phosphate + L-Threonine in the cytosol. O-phospho-L-homoserine phosphate-lyase (adding water;L-threonine-forming) (EC 4.2.99.2, 4.2.3.1), encoded by MethanosarcinaBarkeri.CDS.1866_mRNA and MethanosarcinaBarkeri.CDS.1866.

Genes: MethanosarcinaBarkeri.CDS.1773, MethanosarcinaBarkeri.CDS.1773_mRNA, MethanosarcinaBarkeri.CDS.1322_mRNA, MethanosarcinaBarkeri.CDS.1322, MethanosarcinaBarkeri.CDS.4596, MethanosarcinaBarkeri.CDS.4596_mRNA, MethanosarcinaBarkeri.CDS.4029_mRNA, MethanosarcinaBarkeri.CDS.4029, MethanosarcinaBarkeri.CDS.3330, MethanosarcinaBarkeri.CDS.3330_mRNA, MethanosarcinaBarkeri.CDS.253_mRNA, MethanosarcinaBarkeri.CDS.5107, MethanosarcinaBarkeri.CDS.5106, MethanosarcinaBarkeri.CDS.5107_mRNA, MethanosarcinaBarkeri.CDS.5106_mRNA, MethanosarcinaBarkeri.CDS.253, MethanosarcinaBarkeri.CDS.1866_mRNA, MethanosarcinaBarkeri.CDS.1866, MethanosarcinaBarkeri.CDS.4909, MethanosarcinaBarkeri.CDS.4909_mRNA, MethanosarcinaBarkeri.CDS.2864, MethanosarcinaBarkeri.CDS.2864_mRNA, MethanosarcinaBarkeri.CDS.4871, MethanosarcinaBarkeri.CDS.4871_mRNA, MethanosarcinaBarkeri.CDS.2161, MethanosarcinaBarkeri.CDS.2160, MethanosarcinaBarkeri.CDS.2160_mRNA, MethanosarcinaBarkeri.CDS.2161_mRNA, MethanosarcinaBarkeri.CDS.1127_mRNA, MethanosarcinaBarkeri.CDS.1127

Subsystem: Glycine, serine and threonine metabolism